adenosylcobalamin salvage from cobalamin in an organism or community that the file does not name
Subsystem of gapseq_com (YunliEricHsieh/IMIC), a genome-scale metabolic model of an organism or community that the file does not name. It holds 7 reactions and 14 genes.
The model file names no subsystems; reactions are grouped by the subsystem or pathway that their identifiers have in BiGG, VMH, KEGG or MetaCyc, so a group may be only a fragment of its pathway.

reaction | equation | compartment | EC | gene rule | PMID
ATP:cob(I)yrinic acid-a,c-diamide Cobeta-adenosyltransferase | ATP-c0 + Cob(I)yrinate diamide-c0 → Triphosphate-c0 + Adenosyl cobyrinate diamide-c0 | c 8 | - | HLX50_10085 | -
ATP:cob(I)yrinic acid-a,c-diamide Cobeta-adenosyltransferase | Triphosphate-c0 + Adenosyl cobyrinate diamide-c0 → ATP-c0 + Cob(I)yrinate diamide-c0 | c 8 | - | HLX50_09600 | -
ATP:cobinamide Cobeta-adenosyltransferase | ATP-c0 + Cobinamide-c0 → Adenosyl cobinamide-c0 + Triphosphate-c0 | c 8 | - | HLX50_16305 or HLX50_21220 | -
ATP:cobinamide Cobeta-adenosyltransferase | Adenosyl cobinamide-c0 + Triphosphate-c0 → ATP-c0 + Cobinamide-c0 | c 8 | - | HLX50_01035 or HLX50_03260 or HLX50_03455 or HLX50_14990 or HLX50_20295 or HLX50_22670 or HLX50_10105 | -
ATP:cob(I)alamin Co-beta-adenosyltransferase | Cbl-c0 + ATP-c0 → Calomide-c0 + Triphosphate-c0 | c 8 | - | HLX50_04290 | -
ATP:cob(I)alamin Co-beta-adenosyltransferase | Calomide-c0 + Triphosphate-c0 → Cbl-c0 + ATP-c0 | c 8 | - | HLX50_07235 | -
cob(I)alamin adenosyltransferase | Cbl-c0 + ATP-c0 + H2O-c0 → H+-c0 + PPi-c0 + Calomide-c0 + Phosphate-c0 | c 8 | - | HLX50_20470 | -